Cysteine Metabolism in Bacteroides thetaiotaomicron
Subsystem of Bacteroides thetaiotaomicron VPI-5482 (ModelSEED/ProjectNotebooks), a genome-scale metabolic model of Bacteroides thetaiotaomicron. It holds 6 reactions and 11 genes.
The model file names no subsystems; reactions are grouped by the subsystem or pathway that their identifiers have in BiGG, VMH, KEGG or MetaCyc, so a group may be only a fragment of its pathway.

- Cys-Gly + H2O <=> Glycine + L-Cysteine in the cytosol. alanyl aminopeptidase (cys-gly) (EC 3.4.11.1, 3.4.11.2, 3.4.11.23), encoded by BT_4045 and BT_1615 and BT_0638 and BT_2706.
- H2O + L-Cysteine <=> NH3 + Pyruvate + H2S in the cytosol. Cysteine Desulfhydrase (EC 4.4.1.1, 4.4.1.28, 4.4.1.8), encoded by BT_1923 and BT_2387.
- O-Acetyl-L-serine + H2S <=> L-Cysteine + H+ + Acetate in the cytosol. cysteine synthase (EC 2.5.1.47, 2.5.1.65), encoded by BT_3080 and BT_1852.
- H2O + Adenosine 3-5-bisphosphate <=> AMP + Phosphate in the cytosol. 3',5'-bisphosphate nucleotidase (EC 3.1.3.7, 3.1.3.97), no gene assigned.
- H2O + ATP + Sulfate + GTP <=> PPi + GDP + Phosphate + APS in the cytosol. Sulfate adenyltransferase (EC 2.7.7.4), encoded by BT_0414 and BT_0415.
- ATP + APS <=> 3-phosphoadenylylsulfate + ADP + H+ in the cytosol. adenylyl-sulfate kinase (EC 2.7.1.25), encoded by BT_0413.

Genes: BT_0413, BT_4045, BT_1615, BT_0638, BT_2706, BT_1923, BT_2387, BT_3080, BT_1852, BT_0414, BT_0415